Pyruvate Metabolism in an organism or community that the file does not name
Subsystem of iJL197 (jclachance/iJL208), a genome-scale metabolic model of an organism or community that the file does not name. It holds 3 reactions and 3 genes.

1. acetate kinase (ACKr), EC 2.7.2.1, 2.7.2.15
   Acetate + ATP <=> Acetyl phosphate + ADP  (cytosol)
   Genes: ackA

2. phosphotransacetylase (PTAr), EC 2.3.1.8
   Acetyl-CoA + Phosphate <=> Acetyl phosphate + CoA  (cytosol)
   Genes: Mfl043

3. L-lactate dehydrogenase (LDH_L), EC 1.1.1.27
   L-Lactate + NAD+ <=> H+ + NADH + Pyruvate  (cytosol)
   Genes: ldh

Genes: ackA, ldh, Mfl043